A KEGG organism pathway
Organism: Salmonella enterica subsp. enterica serovar Typhimurium LT2 (Prokaryotes > Bacteria > Enterobacteria > Salmonella) (part 1 of 10)
Derived from the reference map by orthology, which does not show that the pathway is active here.

## Reaction sequence 1
(1) Acetyl-[acyl-carrier protein] + Malonyl-[acyl-carrier protein] <=> Acetoacetyl-[acp]. Acetyl-[acyl-carrier protein] + Malonyl-[acyl-carrier protein] <=> Acetoacetyl-[acp] + CO2 + Acyl-carrier protein (R04355, EC 2.3.1.179, 2.3.1.41). Catalysed by 3-oxoacyl-[acyl-carrier-protein] synthase I: fabB (STM2378); 3-oxoacyl-[acyl-carrier-protein] synthase II: fabF (STM1197).
(2) Acetoacetyl-[acp] <=> (3R)-3-Hydroxybutanoyl-[acyl-carrier protein]. (3R)-3-Hydroxybutanoyl-[acyl-carrier protein] + NADP+ <=> Acetoacetyl-[acp] + NADPH + H+ (R04533, EC 1.1.1.100). Catalysed by 3-oxoacyl-[acyl-carrier protein] reductase: fabG (STM1195).
(3) (3R)-3-Hydroxybutanoyl-[acyl-carrier protein] <=> But-2-enoyl-[acyl-carrier protein]. (3R)-3-Hydroxybutanoyl-[acyl-carrier protein] <=> But-2-enoyl-[acyl-carrier protein] + H2O (R04428, EC 4.2.1.59). Catalysed by 3-hydroxyacyl-[acyl-carrier protein] dehydratase / trans-2-decenoyl-[acyl-carrier protein] isomerase: fabA (STM1067); 3-hydroxyacyl-[acyl-carrier-protein] dehydratase: fabZ (STM0227).
(4) But-2-enoyl-[acyl-carrier protein] <=> Butyryl-[acp]. Butyryl-[acp] + NAD+ <=> But-2-enoyl-[acyl-carrier protein] + NADH + H+ (R04429, EC 1.3.1.9). Catalysed by enoyl-[acyl-carrier protein] reductase I: fabI (STM1700). Alternatively: Butyryl-[acp] + NADP+ <=> But-2-enoyl-[acyl-carrier protein] + NADPH + H+ (R04430, EC 1.3.1.10). Catalysed by enoyl-[acyl-carrier protein] reductase I: fabI.
(5) Butyryl-[acp] + Malonyl-[acyl-carrier protein] <=> 3-Oxohexanoyl-[acp]. Butyryl-[acp] + Malonyl-[acyl-carrier protein] <=> 3-Oxohexanoyl-[acp] + CO2 + Acyl-carrier protein (R04952, EC 2.3.1.179, 2.3.1.41). Catalysed by 3-oxoacyl-[acyl-carrier-protein] synthase I: fabB; 3-oxoacyl-[acyl-carrier-protein] synthase II: fabF.
(6) 3-Oxohexanoyl-[acp] <=> (3R)-3-Hydroxyhexanoyl-[acyl-carrier protein]. (3R)-3-Hydroxyhexanoyl-[acyl-carrier protein] + NADP+ <=> 3-Oxohexanoyl-[acp] + NADPH + H+ (R04953, EC 1.1.1.100). Catalysed by 3-oxoacyl-[acyl-carrier protein] reductase: fabG.
(7) (3R)-3-Hydroxyhexanoyl-[acyl-carrier protein] <=> trans-Hex-2-enoyl-[acp]. (3R)-3-Hydroxyhexanoyl-[acyl-carrier protein] <=> trans-Hex-2-enoyl-[acp] + H2O (R04954, EC 4.2.1.59). Catalysed by 3-hydroxyacyl-[acyl-carrier protein] dehydratase / trans-2-decenoyl-[acyl-carrier protein] isomerase: fabA; 3-hydroxyacyl-[acyl-carrier-protein] dehydratase: fabZ.
(8) trans-Hex-2-enoyl-[acp] <=> Hexanoyl-[acp]. Hexanoyl-[acp] + NAD+ <=> trans-Hex-2-enoyl-[acp] + NADH + H+ (R04955, EC 1.3.1.9). Catalysed by enoyl-[acyl-carrier protein] reductase I: fabI. Alternatively: Hexanoyl-[acp] + NADP+ <=> trans-Hex-2-enoyl-[acp] + NADPH + H+ (R04956, EC 1.3.1.10). Catalysed by enoyl-[acyl-carrier protein] reductase I: fabI.
(9) Hexanoyl-[acp] + Malonyl-[acyl-carrier protein] <=> 3-Oxooctanoyl-[acp]. Hexanoyl-[acp] + Malonyl-[acyl-carrier protein] <=> 3-Oxooctanoyl-[acp] + CO2 + Acyl-carrier protein (R04957, EC 2.3.1.179, 2.3.1.41). Catalysed by 3-oxoacyl-[acyl-carrier-protein] synthase I: fabB; 3-oxoacyl-[acyl-carrier-protein] synthase II: fabF.
(10) 3-Oxooctanoyl-[acp] <=> (3R)-3-Hydroxyoctanoyl-[acyl-carrier protein]. (3R)-3-Hydroxyoctanoyl-[acyl-carrier protein] + NADP+ <=> 3-Oxooctanoyl-[acp] + NADPH + H+ (R04536, EC 1.1.1.100). Catalysed by 3-oxoacyl-[acyl-carrier protein] reductase: fabG.
(11) (3R)-3-Hydroxyoctanoyl-[acyl-carrier protein] <=> trans-Oct-2-enoyl-[acp]. (3R)-3-Hydroxyoctanoyl-[acyl-carrier protein] <=> trans-Oct-2-enoyl-[acp] + H2O (R04537, EC 4.2.1.59). Catalysed by 3-hydroxyacyl-[acyl-carrier protein] dehydratase / trans-2-decenoyl-[acyl-carrier protein] isomerase: fabA; 3-hydroxyacyl-[acyl-carrier-protein] dehydratase: fabZ.
(12) trans-Oct-2-enoyl-[acp] <=> Octanoyl-[acp]. Octanoyl-[acp] + NAD+ <=> trans-Oct-2-enoyl-[acp] + NADH + H+ (R04958, EC 1.3.1.9). Catalysed by enoyl-[acyl-carrier protein] reductase I: fabI. Alternatively: Octanoyl-[acp] + NADP+ <=> trans-Oct-2-enoyl-[acp] + NADPH + H+ (R04959, EC 1.3.1.10). Catalysed by enoyl-[acyl-carrier protein] reductase I: fabI.
(13) Octanoyl-[acp] + Malonyl-[acyl-carrier protein] <=> 3-Oxodecanoyl-[acp]. Octanoyl-[acp] + Malonyl-[acyl-carrier protein] <=> 3-Oxodecanoyl-[acp] + CO2 + Acyl-carrier protein (R04960, EC 2.3.1.179, 2.3.1.41). Catalysed by 3-oxoacyl-[acyl-carrier-protein] synthase I: fabB; 3-oxoacyl-[acyl-carrier-protein] synthase II: fabF.
(14) 3-Oxodecanoyl-[acp] <=> (3R)-3-Hydroxydecanoyl-[acyl-carrier protein]. (3R)-3-Hydroxydecanoyl-[acyl-carrier protein] + NADP+ <=> 3-Oxodecanoyl-[acp] + NADPH (R04534, EC 1.1.1.100). Catalysed by 3-oxoacyl-[acyl-carrier protein] reductase: fabG.
(15) (3R)-3-Hydroxydecanoyl-[acyl-carrier protein] <=> trans-Dec-2-enoyl-[acp]. (3R)-3-Hydroxydecanoyl-[acyl-carrier protein] <=> trans-Dec-2-enoyl-[acp] + H2O (R04535, EC 4.2.1.59). Catalysed by 3-hydroxyacyl-[acyl-carrier protein] dehydratase / trans-2-decenoyl-[acyl-carrier protein] isomerase: fabA; 3-hydroxyacyl-[acyl-carrier-protein] dehydratase: fabZ.
(16) trans-Dec-2-enoyl-[acp] <=> Decanoyl-[acp]. Decanoyl-[acp] + NAD+ <=> trans-Dec-2-enoyl-[acp] + NADH + H+ (R04961, EC 1.3.1.9). Catalysed by enoyl-[acyl-carrier protein] reductase I: fabI. Alternatively: Decanoyl-[acp] + NADP+ <=> trans-Dec-2-enoyl-[acp] + NADPH + H+ (R04962, EC 1.3.1.10). Catalysed by enoyl-[acyl-carrier protein] reductase I: fabI.
(17) Decanoyl-[acp] + Malonyl-[acyl-carrier protein] <=> 3-Oxododecanoyl-[acp]. Decanoyl-[acp] + Malonyl-[acyl-carrier protein] <=> 3-Oxododecanoyl-[acp] + CO2 + Acyl-carrier protein (R04963, EC 2.3.1.179, 2.3.1.41). Catalysed by 3-oxoacyl-[acyl-carrier-protein] synthase I: fabB; 3-oxoacyl-[acyl-carrier-protein] synthase II: fabF.
(18) 3-Oxododecanoyl-[acp] <=> (3R)-3-Hydroxydodecanoyl-[acyl-carrier protein]. (3R)-3-Hydroxydodecanoyl-[acyl-carrier protein] + NADP+ <=> 3-Oxododecanoyl-[acp] + NADPH + H+ (R04964, EC 1.1.1.100). Catalysed by 3-oxoacyl-[acyl-carrier protein] reductase: fabG.
(19) (3R)-3-Hydroxydodecanoyl-[acyl-carrier protein] <=> trans-Dodec-2-enoyl-[acp]. (3R)-3-Hydroxydodecanoyl-[acyl-carrier protein] <=> trans-Dodec-2-enoyl-[acp] + H2O (R04965, EC 4.2.1.59). Catalysed by 3-hydroxyacyl-[acyl-carrier protein] dehydratase / trans-2-decenoyl-[acyl-carrier protein] isomerase: fabA; 3-hydroxyacyl-[acyl-carrier-protein] dehydratase: fabZ.
(20) trans-Dodec-2-enoyl-[acp] <=> Dodecanoyl-[acyl-carrier protein]. Dodecanoyl-[acyl-carrier protein] + NAD+ <=> trans-Dodec-2-enoyl-[acp] + NADH + H+ (R04724, EC 1.3.1.9). Catalysed by enoyl-[acyl-carrier protein] reductase I: fabI. Alternatively: Dodecanoyl-[acyl-carrier protein] + NADP+ <=> trans-Dodec-2-enoyl-[acp] + NADPH + H+ (R04725, EC 1.3.1.10). Catalysed by enoyl-[acyl-carrier protein] reductase I: fabI.
(21) Dodecanoyl-[acyl-carrier protein] + Malonyl-[acyl-carrier protein] <=> 3-Oxotetradecanoyl-[acp]. Dodecanoyl-[acyl-carrier protein] + Malonyl-[acyl-carrier protein] <=> 3-Oxotetradecanoyl-[acp] + CO2 + Acyl-carrier protein (R04726, EC 2.3.1.179, 2.3.1.41). Catalysed by 3-oxoacyl-[acyl-carrier-protein] synthase I: fabB; 3-oxoacyl-[acyl-carrier-protein] synthase II: fabF.
(22) 3-Oxotetradecanoyl-[acp] <=> (3R)-3-Hydroxytetradecanoyl-[acyl-carrier protein]. (3R)-3-Hydroxytetradecanoyl-[acyl-carrier protein] + NADP+ <=> 3-Oxotetradecanoyl-[acp] + NADPH + H+ (R04566, EC 1.1.1.100). Catalysed by 3-oxoacyl-[acyl-carrier protein] reductase: fabG.
(23) (3R)-3-Hydroxytetradecanoyl-[acyl-carrier protein] <=> trans-Tetradec-2-enoyl-[acp]. (3R)-3-Hydroxytetradecanoyl-[acyl-carrier protein] <=> trans-Tetradec-2-enoyl-[acp] + H2O (R04568, EC 4.2.1.59). Catalysed by 3-hydroxyacyl-[acyl-carrier protein] dehydratase / trans-2-decenoyl-[acyl-carrier protein] isomerase: fabA; 3-hydroxyacyl-[acyl-carrier-protein] dehydratase: fabZ.
(24) trans-Tetradec-2-enoyl-[acp] <=> Tetradecanoyl-[acp]. Tetradecanoyl-[acp] + NAD+ <=> trans-Tetradec-2-enoyl-[acp] + NADH + H+ (R04966, EC 1.3.1.9). Catalysed by enoyl-[acyl-carrier protein] reductase I: fabI. Alternatively: Tetradecanoyl-[acp] + NADP+ <=> trans-Tetradec-2-enoyl-[acp] + NADPH + H+ (R04967, EC 1.3.1.10). Catalysed by enoyl-[acyl-carrier protein] reductase I: fabI.
(25) Tetradecanoyl-[acp] + Malonyl-[acyl-carrier protein] <=> 3-Oxohexadecanoyl-[acp]. Tetradecanoyl-[acp] + Malonyl-[acyl-carrier protein] <=> 3-Oxohexadecanoyl-[acp] + CO2 + Acyl-carrier protein (R04968, EC 2.3.1.179, 2.3.1.41). Catalysed by 3-oxoacyl-[acyl-carrier-protein] synthase I: fabB; 3-oxoacyl-[acyl-carrier-protein] synthase II: fabF.
(26) 3-Oxohexadecanoyl-[acp] <=> (3R)-3-Hydroxypalmitoyl-[acyl-carrier protein]. (3R)-3-Hydroxypalmitoyl-[acyl-carrier protein] + NADP+ <=> 3-Oxohexadecanoyl-[acp] + NADPH + H+ (R04543, EC 1.1.1.100). Catalysed by 3-oxoacyl-[acyl-carrier protein] reductase: fabG.
(27) (3R)-3-Hydroxypalmitoyl-[acyl-carrier protein] <=> trans-Hexadec-2-enoyl-[acp]. (3R)-3-Hydroxypalmitoyl-[acyl-carrier protein] <=> trans-Hexadec-2-enoyl-[acp] + H2O (R04544, EC 4.2.1.59). Catalysed by 3-hydroxyacyl-[acyl-carrier protein] dehydratase / trans-2-decenoyl-[acyl-carrier protein] isomerase: fabA; 3-hydroxyacyl-[acyl-carrier-protein] dehydratase: fabZ.
(28) trans-Hexadec-2-enoyl-[acp] <=> Hexadecanoyl-[acp]. Hexadecanoyl-[acp] + NAD+ <=> trans-Hexadec-2-enoyl-[acp] + NADH + H+ (R04969, EC 1.3.1.9). Catalysed by enoyl-[acyl-carrier protein] reductase I: fabI. Alternatively: Hexadecanoyl-[acp] + NADP+ <=> trans-Hexadec-2-enoyl-[acp] + NADPH + H+ (R04970, EC 1.3.1.10). Catalysed by enoyl-[acyl-carrier protein] reductase I: fabI.

## Reaction sequence 2 (genes listed for only part of it)
(1) Palmitoyl-CoA <=> trans-Hexadec-2-enoyl-CoA. Palmitoyl-CoA + FAD <=> trans-Hexadec-2-enoyl-CoA + FADH2 (R01279, EC 1.3.8.7, 1.3.99.-). Catalysed by acyl-CoA dehydrogenase: STM0857; acyl-CoA dehydrogenase: yafH (STM0309).
(2) trans-Hexadec-2-enoyl-CoA <=> (S)-3-Hydroxyhexadecanoyl-CoA. (S)-3-Hydroxyhexadecanoyl-CoA <=> trans-Hexadec-2-enoyl-CoA + H2O (R04738, EC 4.2.1.17). Catalysed by 3-hydroxyacyl-CoA dehydrogenase / enoyl-CoA hydratase / 3-hydroxybutyryl-CoA epimerase: yfcX (STM2388); 3-hydroxyacyl-CoA dehydrogenase / enoyl-CoA hydratase / 3-hydroxybutyryl-CoA epimerase / enoyl-CoA isomerase: fadB (STM3983).
(3) (S)-3-Hydroxyhexadecanoyl-CoA <=> 3-Oxopalmitoyl-CoA. (S)-3-Hydroxyhexadecanoyl-CoA + NAD+ <=> 3-Oxopalmitoyl-CoA + NADH + H+ (R04737, EC 1.1.1.35). Catalysed by 3-hydroxyacyl-CoA dehydrogenase / enoyl-CoA hydratase / 3-hydroxybutyryl-CoA epimerase: yfcX; 3-hydroxyacyl-CoA dehydrogenase / enoyl-CoA hydratase / 3-hydroxybutyryl-CoA epimerase / enoyl-CoA isomerase: fadB.
(4) 3-Oxopalmitoyl-CoA <=> Tetradecanoyl-CoA + Acetyl-CoA. Tetradecanoyl-CoA + Acetyl-CoA <=> CoA + 3-Oxopalmitoyl-CoA (R03991, EC 2.3.1.16). Catalysed by acetyl-CoA acyltransferase: yfcY (STM2389), fadA (STM3982).
(5) Tetradecanoyl-CoA <=> trans-Tetradec-2-enoyl-CoA. Tetradecanoyl-CoA + FAD <=> trans-Tetradec-2-enoyl-CoA + FADH2 (R03990, EC 1.3.8.7, 1.3.99.-). Catalysed by acyl-CoA dehydrogenase: STM0857; acyl-CoA dehydrogenase: yafH.
(6) trans-Tetradec-2-enoyl-CoA <=> (S)-3-Hydroxytetradecanoyl-CoA. (S)-3-Hydroxytetradecanoyl-CoA <=> trans-Tetradec-2-enoyl-CoA + H2O (R04740, EC 4.2.1.17). Catalysed by 3-hydroxyacyl-CoA dehydrogenase / enoyl-CoA hydratase / 3-hydroxybutyryl-CoA epimerase: yfcX; 3-hydroxyacyl-CoA dehydrogenase / enoyl-CoA hydratase / 3-hydroxybutyryl-CoA epimerase / enoyl-CoA isomerase: fadB.
(7) (S)-3-Hydroxytetradecanoyl-CoA <=> 3-Oxotetradecanoyl-CoA. (S)-3-Hydroxytetradecanoyl-CoA + NAD+ <=> 3-Oxotetradecanoyl-CoA + NADH (R04739, EC 1.1.1.35). Catalysed by 3-hydroxyacyl-CoA dehydrogenase / enoyl-CoA hydratase / 3-hydroxybutyryl-CoA epimerase: yfcX; 3-hydroxyacyl-CoA dehydrogenase / enoyl-CoA hydratase / 3-hydroxybutyryl-CoA epimerase / enoyl-CoA isomerase: fadB.
(8) 3-Oxotetradecanoyl-CoA <=> Lauroyl-CoA + Acetyl-CoA. Lauroyl-CoA + Acetyl-CoA <=> CoA + 3-Oxotetradecanoyl-CoA (R03858, EC 2.3.1.16). Catalysed by acetyl-CoA acyltransferase: yfcY, fadA.
(9) Lauroyl-CoA <=> 2-trans-Dodecenoyl-CoA. Lauroyl-CoA + FAD <=> 2-trans-Dodecenoyl-CoA + FADH2 (R03857, EC 1.3.8.7, 1.3.99.-). Catalysed by acyl-CoA dehydrogenase: STM0857; acyl-CoA dehydrogenase: yafH.
(10) 2-trans-Dodecenoyl-CoA <=> (S)-3-Hydroxydodecanoyl-CoA. (S)-3-Hydroxydodecanoyl-CoA <=> 2-trans-Dodecenoyl-CoA + H2O (R04170, EC 4.2.1.17). Catalysed by 3-hydroxyacyl-CoA dehydrogenase / enoyl-CoA hydratase / 3-hydroxybutyryl-CoA epimerase: yfcX; 3-hydroxyacyl-CoA dehydrogenase / enoyl-CoA hydratase / 3-hydroxybutyryl-CoA epimerase / enoyl-CoA isomerase: fadB.
(11) (S)-3-Hydroxydodecanoyl-CoA <=> 3-Oxododecanoyl-CoA. (S)-3-Hydroxydodecanoyl-CoA + NAD+ <=> 3-Oxododecanoyl-CoA + NADH + H+ (R04741, EC 1.1.1.35). Catalysed by 3-hydroxyacyl-CoA dehydrogenase / enoyl-CoA hydratase / 3-hydroxybutyryl-CoA epimerase: yfcX; 3-hydroxyacyl-CoA dehydrogenase / enoyl-CoA hydratase / 3-hydroxybutyryl-CoA epimerase / enoyl-CoA isomerase: fadB.
(12) 3-Oxododecanoyl-CoA <=> Decanoyl-CoA + Acetyl-CoA. Decanoyl-CoA + Acetyl-CoA <=> CoA + 3-Oxododecanoyl-CoA (R04742, EC 2.3.1.16). Catalysed by acetyl-CoA acyltransferase: yfcY, fadA.
(13) Decanoyl-CoA <=> trans-Dec-2-enoyl-CoA. Decanoyl-CoA + FAD <=> trans-Dec-2-enoyl-CoA + FADH2 (R04754, EC 1.3.8.7, 1.3.99.-). Catalysed by acyl-CoA dehydrogenase: STM0857; acyl-CoA dehydrogenase: yafH.
(14) trans-Dec-2-enoyl-CoA <=> (S)-Hydroxydecanoyl-CoA. (S)-Hydroxydecanoyl-CoA <=> trans-Dec-2-enoyl-CoA + H2O (R04744, EC 4.2.1.17). Catalysed by 3-hydroxyacyl-CoA dehydrogenase / enoyl-CoA hydratase / 3-hydroxybutyryl-CoA epimerase: yfcX; 3-hydroxyacyl-CoA dehydrogenase / enoyl-CoA hydratase / 3-hydroxybutyryl-CoA epimerase / enoyl-CoA isomerase: fadB.
(15) (S)-Hydroxydecanoyl-CoA <=> 3-Oxodecanoyl-CoA. Reaction R04743. No gene is listed for this step.
(16) 3-Oxodecanoyl-CoA <=> Octanoyl-CoA + Acetyl-CoA. Octanoyl-CoA + Acetyl-CoA <=> CoA + 3-Oxodecanoyl-CoA (R03778, EC 2.3.1.16). Catalysed by acetyl-CoA acyltransferase: yfcY, fadA.
(17) Octanoyl-CoA <=> trans-Oct-2-enoyl-CoA. Octanoyl-CoA + FAD <=> trans-Oct-2-enoyl-CoA + FADH2 (R03777, EC 1.3.8.7, 1.3.99.-). Catalysed by acyl-CoA dehydrogenase: STM0857; acyl-CoA dehydrogenase: yafH.
(18) trans-Oct-2-enoyl-CoA <=> (S)-3-Hydroxyoctanoyl-CoA. (S)-3-Hydroxyoctanoyl-CoA <=> trans-Oct-2-enoyl-CoA + H2O (R04746, EC 4.2.1.17). Catalysed by 3-hydroxyacyl-CoA dehydrogenase / enoyl-CoA hydratase / 3-hydroxybutyryl-CoA epimerase: yfcX; 3-hydroxyacyl-CoA dehydrogenase / enoyl-CoA hydratase / 3-hydroxybutyryl-CoA epimerase / enoyl-CoA isomerase: fadB.
(19) (S)-3-Hydroxyoctanoyl-CoA <=> 3-Oxooctanoyl-CoA. (S)-3-Hydroxyoctanoyl-CoA + NAD+ <=> 3-Oxooctanoyl-CoA + NADH + H+ (R04745, EC 1.1.1.35). Catalysed by 3-hydroxyacyl-CoA dehydrogenase / enoyl-CoA hydratase / 3-hydroxybutyryl-CoA epimerase: yfcX; 3-hydroxyacyl-CoA dehydrogenase / enoyl-CoA hydratase / 3-hydroxybutyryl-CoA epimerase / enoyl-CoA isomerase: fadB.
(20) 3-Oxooctanoyl-CoA <=> Hexanoyl-CoA + Acetyl-CoA. Hexanoyl-CoA + Acetyl-CoA <=> CoA + 3-Oxooctanoyl-CoA (R04747, EC 2.3.1.16). Catalysed by acetyl-CoA acyltransferase: yfcY, fadA.
(21) Hexanoyl-CoA <=> trans-Hex-2-enoyl-CoA. Hexanoyl-CoA + FAD <=> trans-Hex-2-enoyl-CoA + FADH2 (R04751, EC 1.3.8.7, 1.3.99.-). Catalysed by acyl-CoA dehydrogenase: STM0857; acyl-CoA dehydrogenase: yafH.
(22) trans-Hex-2-enoyl-CoA <=> (S)-Hydroxyhexanoyl-CoA. (S)-Hydroxyhexanoyl-CoA <=> trans-Hex-2-enoyl-CoA + H2O (R04749, EC 4.2.1.17). Catalysed by 3-hydroxyacyl-CoA dehydrogenase / enoyl-CoA hydratase / 3-hydroxybutyryl-CoA epimerase: yfcX; 3-hydroxyacyl-CoA dehydrogenase / enoyl-CoA hydratase / 3-hydroxybutyryl-CoA epimerase / enoyl-CoA isomerase: fadB.
(23) (S)-Hydroxyhexanoyl-CoA <=> 3-Oxohexanoyl-CoA. (S)-Hydroxyhexanoyl-CoA + NAD+ <=> 3-Oxohexanoyl-CoA + NADH + H+ (R04748, EC 1.1.1.35). Catalysed by 3-hydroxyacyl-CoA dehydrogenase / enoyl-CoA hydratase / 3-hydroxybutyryl-CoA epimerase: yfcX; 3-hydroxyacyl-CoA dehydrogenase / enoyl-CoA hydratase / 3-hydroxybutyryl-CoA epimerase / enoyl-CoA isomerase: fadB.
(24) 3-Oxohexanoyl-CoA <=> Butanoyl-CoA + Acetyl-CoA. Acetyl-CoA + Butanoyl-CoA <=> CoA + 3-Oxohexanoyl-CoA (R01177, EC 2.3.1.16, 2.3.1.9). Catalysed by acetyl-CoA C-acetyltransferase: yqeF (STM3019); acetyl-CoA acyltransferase: yfcY, fadA.
(25) Butanoyl-CoA <=> Crotonoyl-CoA. Butanoyl-CoA + FAD <=> FADH2 + Crotonoyl-CoA (R01175, EC 1.3.8.7, 1.3.99.-). Catalysed by acyl-CoA dehydrogenase: STM0857; acyl-CoA dehydrogenase: yafH.
(26) Crotonoyl-CoA <=> (S)-3-Hydroxybutanoyl-CoA. (S)-3-Hydroxybutanoyl-CoA <=> Crotonoyl-CoA + H2O (R03026, EC 4.2.1.17). Catalysed by 3-hydroxyacyl-CoA dehydrogenase / enoyl-CoA hydratase / 3-hydroxybutyryl-CoA epimerase: yfcX; 3-hydroxyacyl-CoA dehydrogenase / enoyl-CoA hydratase / 3-hydroxybutyryl-CoA epimerase / enoyl-CoA isomerase: fadB.
(27) (S)-3-Hydroxybutanoyl-CoA <=> Acetoacetyl-CoA. (S)-3-Hydroxybutanoyl-CoA + NAD+ <=> Acetoacetyl-CoA + NADH + H+ (R01975, EC 1.1.1.35). Catalysed by 3-hydroxyacyl-CoA dehydrogenase / enoyl-CoA hydratase / 3-hydroxybutyryl-CoA epimerase: yfcX; 3-hydroxyacyl-CoA dehydrogenase / enoyl-CoA hydratase / 3-hydroxybutyryl-CoA epimerase / enoyl-CoA isomerase: fadB.
(28) Acetoacetyl-CoA <=> Acetyl-CoA. 2 Acetyl-CoA <=> CoA + Acetoacetyl-CoA (R00238, EC 2.3.1.16, 2.3.1.9). Catalysed by acetyl-CoA C-acetyltransferase: yqeF; acetyl-CoA acyltransferase: yfcY, fadA.

## Reaction sequence 3 (genes listed for only part of it)
(1) GTP <=> Formamidopyrimidine nucleoside triphosphate. GTP + H2O <=> Formamidopyrimidine nucleoside triphosphate (R00428, EC 3.5.4.16). Catalysed by GTP cyclohydrolase IA: folE (STM2193).
(2) Formamidopyrimidine nucleoside triphosphate <=> 2,5-Diaminopyrimidine nucleoside triphosphate. Formamidopyrimidine nucleoside triphosphate + H2O <=> 2,5-Diaminopyrimidine nucleoside triphosphate + Formate (R05046, EC 3.5.4.16). Catalysed by GTP cyclohydrolase IA: folE.
(3) 2,5-Diaminopyrimidine nucleoside triphosphate <=> 2,5-Diamino-6-(5'-triphosphoryl-3',4'-trihydroxy-2'-oxopentyl)-amino-4-oxopyrimidine (R05048, EC 3.5.4.16). Catalysed by GTP cyclohydrolase IA: folE.
(4) 2,5-Diamino-6-(5'-triphosphoryl-3',4'-trihydroxy-2'-oxopentyl)-amino-4-oxopyrimidine <=> 7,8-Dihydroneopterin 3'-triphosphate. 7,8-Dihydroneopterin 3'-triphosphate + H2O <=> 2,5-Diamino-6-(5'-triphosphoryl-3',4'-trihydroxy-2'-oxopentyl)-amino-4-oxopyrimidine (R04639, EC 3.5.4.16). Catalysed by GTP cyclohydrolase IA: folE.
(5) 7,8-Dihydroneopterin 3'-triphosphate <=> Dihydroneopterin phosphate. 7,8-Dihydroneopterin 3'-triphosphate + H2O <=> Dihydroneopterin phosphate + Diphosphate (R04638, EC 3.6.1.67). Catalysed by dihydroneopterin triphosphate diphosphatase: ntpA (STM1900).
(6) Dihydroneopterin phosphate <=> 7,8-Dihydroneopterin. Reaction R04621. No gene is listed for this step.
(7) 7,8-Dihydroneopterin <=> 6-(Hydroxymethyl)-7,8-dihydropterin. 7,8-Dihydroneopterin <=> Glycolaldehyde + 6-(Hydroxymethyl)-7,8-dihydropterin (R03504, EC 4.1.2.25). Catalysed by 7,8-dihydroneopterin aldolase/epimerase/oxygenase: folB (STM3206).
(8) 6-(Hydroxymethyl)-7,8-dihydropterin <=> 6-Hydroxymethyl-7,8-dihydropterin diphosphate. ATP + 6-(Hydroxymethyl)-7,8-dihydropterin <=> AMP + 6-Hydroxymethyl-7,8-dihydropterin diphosphate (R03503, EC 2.7.6.3). Catalysed by 2-amino-4-hydroxy-6-hydroxymethyldihydropteridine diphosphokinase: folK (STM0183).
(9) From the product of step 7: 6-(Hydroxymethyl)-7,8-dihydropterin <=> Dihydropteroate. 6-(Hydroxymethyl)-7,8-dihydropterin + 4-Aminobenzoate <=> Dihydropteroate + H2O (R03066, EC 2.5.1.15). Catalysed by dihydropteroate synthase: folP (STM3295).
(10) From the product of step 8: 6-Hydroxymethyl-7,8-dihydropterin diphosphate <=> Dihydropteroate. 6-Hydroxymethyl-7,8-dihydropterin diphosphate + 4-Aminobenzoate <=> Diphosphate + Dihydropteroate (R03067, EC 2.5.1.15). Catalysed by dihydropteroate synthase: folP.
(11) Dihydropteroate <=> Dihydrofolate. ATP + Dihydropteroate + L-Glutamate <=> ADP + Orthophosphate + Dihydrofolate (R02237, EC 6.3.2.12, 6.3.2.17). Catalysed by dihydrofolate synthase / folylpolyglutamate synthase: folC (STM2365).
(12) Dihydrofolate <=> Tetrahydrofolate. Tetrahydrofolate + NAD+ <=> Dihydrofolate + NADH + H+ (R00936, EC 1.5.1.3). Catalysed by dihydrofolate reductase: folA (STM0087). Alternatively: Tetrahydrofolate + NADP+ <=> Dihydrofolate + NADPH + H+ (R00939, EC 1.5.1.3). Catalysed by dihydrofolate reductase: folA.

## Reaction sequence 4
(1) 5-Phospho-alpha-D-ribose 1-diphosphate + L-Glutamine <=> 5-Phosphoribosylamine. 5-Phosphoribosylamine + Diphosphate + L-Glutamate <=> L-Glutamine + 5-Phospho-alpha-D-ribose 1-diphosphate + H2O (R01072, EC 2.4.2.14). Catalysed by amidophosphoribosyltransferase: purF (STM2362).
(2) 5-Phosphoribosylamine <=> 5'-Phosphoribosylglycinamide. ATP + 5-Phosphoribosylamine + Glycine <=> ADP + Orthophosphate + 5'-Phosphoribosylglycinamide (R04144, EC 6.3.4.13). Catalysed by phosphoribosylamine---glycine ligase: purD (STM4175).
(3) 5'-Phosphoribosylglycinamide <=> 5'-Phosphoribosyl-N-formylglycinamide. 10-Formyltetrahydrofolate + 5'-Phosphoribosylglycinamide <=> Tetrahydrofolate + 5'-Phosphoribosyl-N-formylglycinamide (R04325, EC 2.1.2.2). Catalysed by phosphoribosylglycinamide formyltransferase 1: purN (STM2500). Alternatively: Formate + ATP + 5'-Phosphoribosylglycinamide <=> ADP + Orthophosphate + 5'-Phosphoribosyl-N-formylglycinamide (R06974, EC 6.3.1.21). Catalysed by phosphoribosylglycinamide formyltransferase 2: purT (STM1883).
(4) 5'-Phosphoribosyl-N-formylglycinamide <=> 2-(Formamido)-N1-(5'-phosphoribosyl)acetamidine. ATP + 5'-Phosphoribosyl-N-formylglycinamide + L-Glutamine + H2O <=> ADP + Orthophosphate + 2-(Formamido)-N1-(5'-phosphoribosyl)acetamidine + L-Glutamate (R04463, EC 6.3.5.3). Catalysed by phosphoribosylformylglycinamidine synthase: purG (STM2565).
(5) 2-(Formamido)-N1-(5'-phosphoribosyl)acetamidine <=> Aminoimidazole ribotide. ATP + 2-(Formamido)-N1-(5'-phosphoribosyl)acetamidine <=> ADP + Orthophosphate + Aminoimidazole ribotide (R04208, EC 6.3.3.1). Catalysed by phosphoribosylformylglycinamidine cyclo-ligase: purM (STM2499).
(6) Aminoimidazole ribotide <=> 5-Carboxyamino-1-(5-phospho-D-ribosyl)imidazole. ATP + Aminoimidazole ribotide + HCO3- <=> ADP + Orthophosphate + 5-Carboxyamino-1-(5-phospho-D-ribosyl)imidazole (R07404, EC 6.3.4.18). Catalysed by 5-(carboxyamino)imidazole ribonucleotide synthase: purK (STM0533).
(7) 5-Carboxyamino-1-(5-phospho-D-ribosyl)imidazole <=> 1-(5-Phospho-D-ribosyl)-5-amino-4-imidazolecarboxylate (R07405, EC 5.4.99.18). Catalysed by 5-(carboxyamino)imidazole ribonucleotide mutase: purE (STM0534).
(8) 1-(5-Phospho-D-ribosyl)-5-amino-4-imidazolecarboxylate <=> 1-(5'-Phosphoribosyl)-5-amino-4-(N-succinocarboxamide)-imidazole. ATP + 1-(5-Phospho-D-ribosyl)-5-amino-4-imidazolecarboxylate + L-Aspartate <=> ADP + Orthophosphate + 1-(5'-Phosphoribosyl)-5-amino-4-(N-succinocarboxamide)-imidazole (R04591, EC 6.3.2.6). Catalysed by phosphoribosylaminoimidazole-succinocarboxamide synthase: purC (STM2487).
(9) 1-(5'-Phosphoribosyl)-5-amino-4-(N-succinocarboxamide)-imidazole <=> 1-(5'-Phosphoribosyl)-5-amino-4-imidazolecarboxamide. 1-(5'-Phosphoribosyl)-5-amino-4-(N-succinocarboxamide)-imidazole <=> Fumarate + 1-(5'-Phosphoribosyl)-5-amino-4-imidazolecarboxamide (R04559, EC 4.3.2.2). Catalysed by adenylosuccinate lyase: purB (STM1232).
(10) 1-(5'-Phosphoribosyl)-5-amino-4-imidazolecarboxamide <=> 1-(5'-Phosphoribosyl)-5-formamido-4-imidazolecarboxamide. 10-Formyltetrahydrofolate + 1-(5'-Phosphoribosyl)-5-amino-4-imidazolecarboxamide <=> Tetrahydrofolate + 1-(5'-Phosphoribosyl)-5-formamido-4-imidazolecarboxamide (R04560, EC 2.1.2.3). Catalysed by phosphoribosylaminoimidazolecarboxamide formyltransferase / IMP cyclohydrolase: purH (STM4176).
(11) 1-(5'-Phosphoribosyl)-5-formamido-4-imidazolecarboxamide <=> IMP. IMP + H2O <=> 1-(5'-Phosphoribosyl)-5-formamido-4-imidazolecarboxamide (R01127, EC 3.5.4.10). Catalysed by phosphoribosylaminoimidazolecarboxamide formyltransferase / IMP cyclohydrolase: purH.

## Reaction sequence 5
(1) beta-D-Glucose 6-phosphate <=> D-Glucono-1,5-lactone 6-phosphate. beta-D-Glucose 6-phosphate + NADP+ <=> D-Glucono-1,5-lactone 6-phosphate + NADPH + H+ (R02736, EC 1.1.1.363, 1.1.1.49). Catalysed by glucose-6-phosphate 1-dehydrogenase: zwf (STM1886). Alternatively: beta-D-Glucose 6-phosphate + NAD+ <=> D-Glucono-1,5-lactone 6-phosphate + NADH + H+ (R10907, EC 1.1.1.363). Catalysed by glucose-6-phosphate 1-dehydrogenase: zwf.
(2) D-Glucono-1,5-lactone 6-phosphate <=> 6-Phospho-D-gluconate. D-Glucono-1,5-lactone 6-phosphate + H2O <=> 6-Phospho-D-gluconate (R02035, EC 3.1.1.31). Catalysed by 6-phosphogluconolactonase: ybhE (STM0785).
(3) 6-Phospho-D-gluconate <=> D-Ribulose 5-phosphate. 6-Phospho-D-gluconate + NADP+ <=> D-Ribulose 5-phosphate + CO2 + NADPH + H+ (R01528, EC 1.1.1.44). Catalysed by 6-phosphogluconate dehydrogenase: gnd (STM2081). Alternatively: 6-Phospho-D-gluconate + NAD+ <=> D-Ribulose 5-phosphate + CO2 + NADH + H+ (R10221, EC 1.1.1.343). Catalysed by 6-phosphogluconate dehydrogenase: gnd.
(4) D-Ribulose 5-phosphate <=> D-Xylulose 5-phosphate (R01529, EC 5.1.3.1). Catalysed by ribulose-phosphate 3-epimerase: rpe (STM3483), STM4080.
(5) From the product of step 3: D-Ribulose 5-phosphate <=> D-Ribose 5-phosphate. D-Ribose 5-phosphate <=> D-Ribulose 5-phosphate (R01056, EC 5.3.1.6). Catalysed by ribose 5-phosphate isomerase A: rpiA (STM3063).
(6) D-Ribose 5-phosphate + D-Xylulose 5-phosphate <=> Sedoheptulose 7-phosphate + D-Glyceraldehyde 3-phosphate. Sedoheptulose 7-phosphate + D-Glyceraldehyde 3-phosphate <=> D-Ribose 5-phosphate + D-Xylulose 5-phosphate (R01641, EC 2.2.1.1). Catalysed by transketolase: STM2340, STM2341, tktB (STM2474), tktA (STM3076).
(7) Sedoheptulose 7-phosphate + D-Glyceraldehyde 3-phosphate <=> D-Erythrose 4-phosphate + D-Fructose 6-phosphate (R08575, EC 2.2.1.2). Catalysed by transaldolase: talB (STM0007), talA (STM2473).
(8) D-Erythrose 4-phosphate + D-Xylulose 5-phosphate <=> D-Fructose 6-phosphate + D-Glyceraldehyde 3-phosphate. D-Fructose 6-phosphate + D-Glyceraldehyde 3-phosphate <=> D-Erythrose 4-phosphate + D-Xylulose 5-phosphate (R01067, EC 2.2.1.1). Catalysed by transketolase: STM2340, STM2341, tktB, tktA.
(9) D-Fructose 6-phosphate <=> alpha-D-Glucose 6-phosphate. alpha-D-Glucose 6-phosphate <=> D-Fructose 6-phosphate (R13199, EC 5.3.1.9). Catalysed by glucose-6-phosphate isomerase: pgi (STM4221); glucose-6-phosphate isomerase, archaeal: STM2757.
(10) alpha-D-Glucose 6-phosphate <=> beta-D-Glucose 6-phosphate (R02739, EC 5.1.3.15, 5.3.1.9). Catalysed by glucose-6-phosphate 1-epimerase: yeaD (STM1289); glucose-6-phosphate isomerase: pgi; glucose-6-phosphate isomerase, archaeal: STM2757.

## Reaction sequence 6
(1) Acetyl-CoA + Oxaloacetate <=> Citrate. Citrate + CoA <=> Acetyl-CoA + H2O + Oxaloacetate (R00351, EC 2.3.3.1, 2.3.3.5). Catalysed by citrate synthase: gltA (STM0730); 2-methylcitrate synthase: prpC (STM0369).
(2) Citrate <=> Isocitrate. Citrate <=> cis-Aconitate + H2O (R01325, EC 4.2.1.3). Catalysed by aconitate hydratase 2 / 2-methylisocitrate dehydratase: acnB (STM0158); aconitate hydratase A / 2-methylisocitrate dehydratase: acnA (STM1712). Then: Isocitrate <=> cis-Aconitate + H2O (R01900, EC 4.2.1.3). Catalysed by aconitate hydratase 2 / 2-methylisocitrate dehydratase: acnB; aconitate hydratase A / 2-methylisocitrate dehydratase: acnA. Alternatively: Citrate <=> Isocitrate (R01324, EC 4.2.1.3). Catalysed by aconitate hydratase 2 / 2-methylisocitrate dehydratase: acnB; aconitate hydratase A / 2-methylisocitrate dehydratase: acnA.

This pathway is Metabolic pathways - Salmonella enterica subsp. enterica serovar Typhimurium LT2.
KEGG pathway stm01100
Class: Pathway map
